# Tryptophan metabolism - Exiguobacterium sp. AT1b
KEGG pathway eat00380
Organism: Exiguobacterium sp. AT1b (Prokaryotes > Bacteria > Bacilli > Exiguobacterium)
Derived from the reference map by orthology, which does not show that the pathway is active here.
Class: Metabolism > Amino acid metabolism

Reactions
- L-Tryptophan => L-Formylkynurenine. L-Tryptophan + Oxygen <=> L-Formylkynurenine (R00678, EC 1.13.11.11). Catalysed by tryptophan 2,3-dioxygenase: EAT1b_1504.
- L-Formylkynurenine => L-Kynurenine. L-Formylkynurenine + H2O <=> Formate + L-Kynurenine (R01959, EC 3.5.1.9). Catalysed by arylformamidase: EAT1b_1505.
- 3-Hydroxy-L-kynurenine => 3-Hydroxyanthranilate. 3-Hydroxy-L-kynurenine + H2O <=> 3-Hydroxyanthranilate + L-Alanine (R02668, EC 3.7.1.3). Catalysed by kynureninase: EAT1b_1503.
- 3-Hydroxyanthranilate => Cinnavalininate. 2 3-Hydroxyanthranilate + 4 Oxygen <=> Cinnavalininate + 2 Superoxide + 2 Hydrogen peroxide + 2 H+ (R02670, EC 1.11.1.6). Catalysed by catalase: EAT1b_1828, EAT1b_2525.
- Indole-3-acetaldehyde => Indole-3-acetate. Indole-3-acetaldehyde + NAD+ + H2O <=> Indole-3-acetate + NADH + H+ (R02678, EC 1.2.1.3). Catalysed by aldehyde dehydrogenase (NAD+): EAT1b_2338, EAT1b_1538.
- (Indol-3-yl)acetamide => Indole-3-acetate. (Indol-3-yl)acetamide + H2O <=> Indole-3-acetate + Ammonia (R03096, EC 3.5.1.4). Catalysed by amidase: EAT1b_0345.
- L-Formylkynurenine => Formylanthranilate. L-Formylkynurenine + H2O <=> Formylanthranilate + L-Alanine (R03936, EC 3.7.1.3). Catalysed by kynureninase: EAT1b_1503.
- Formylanthranilate => Anthranilate. Formylanthranilate + H2O <=> Formate + Anthranilate (R00988, EC 3.5.1.9). Catalysed by arylformamidase: EAT1b_1505.
- L-Kynurenine => Anthranilate. L-Kynurenine + H2O <=> Anthranilate + L-Alanine (R00987, EC 3.7.1.3). Catalysed by kynureninase: EAT1b_1503.
- 3-Hydroxykynurenamine => 4,8-Dihydroxyquinoline. 3-Hydroxykynurenamine + Oxygen <=> 4,8-Dihydroxyquinoline + Ammonia + Hydrogen peroxide (R04907, EC 1.4.3.4). Catalysed by monoamine oxidase: EAT1b_2144.
- 2-Oxoadipate => Glutaryl-CoA. 2-Oxoadipate + CoA + NAD+ <=> Glutaryl-CoA + CO2 + NADH + H+ (R01933, EC 1.2.1.-). Catalysed by dihydrolipoyl dehydrogenase: EAT1b_2788, EAT1b_0508; 2-oxoglutarate dehydrogenase E2 component (dihydrolipoamide succinyltransferase): EAT1b_2539.
- 5-Hydroxy-N-formylkynurenine => 5-Hydroxykynurenine. 5-Hydroxy-N-formylkynurenine + H2O <=> 5-Hydroxykynurenine + Formate (R04911, EC 3.5.1.9). Catalysed by arylformamidase: EAT1b_1505.
- 5-Hydroxykynurenamine => 4,6-Dihydroxyquinoline. 5-Hydroxykynurenamine + H2O + Oxygen <=> 4,6-Dihydroxyquinoline + Ammonia + Hydrogen peroxide + H2O (R04908, EC 1.4.3.4). Catalysed by monoamine oxidase: EAT1b_2144.
- Serotonin => 5-Hydroxyindoleacetaldehyde. Serotonin + H2O + Oxygen <=> 5-Hydroxyindoleacetaldehyde + Ammonia + Hydrogen peroxide (R02908, EC 1.4.3.4). Catalysed by monoamine oxidase: EAT1b_2144.
- 5-Hydroxyindoleacetaldehyde => 5-Hydroxyindoleacetate. 5-Hydroxyindoleacetaldehyde + NAD+ + H2O <=> 5-Hydroxyindoleacetate + H+ + NADH (R04903, EC 1.2.1.3). Catalysed by aldehyde dehydrogenase (NAD+): EAT1b_2338, EAT1b_1538.
- Tryptamine => Indole-3-acetaldehyde. Tryptamine + H2O + Oxygen <=> Indole-3-acetaldehyde + Ammonia + Hydrogen peroxide (R02173, EC 1.4.3.4). Catalysed by monoamine oxidase: EAT1b_2144.
